Cardiolipin Biosynthesis CL(a-13:0/i-15:0/i-24:0/i-18:0) (SMP0046539, PW047445)

Organism: Homo sapiens
Category: Disease

Summary:
Cardiolipin (CL) is an important component of the inner mitochondrial membrane where it constitutes about 20% of the total lipid composition. It is essential for the optimal function of numerous enzymes that are involved in mitochondrial energy metabolism. (Wikipedia) Cardiolipin biosynthesis occurs mainly in the mitochondria, but there also exists an alternative synthesis route for CDP-diacylglycerol that takes place in the endoplasmic reticulum. This second route may supplement this pathway. All membrane-localized enzymes are coloured dark green in the image. First, dihydroxyacetone phosphate (or glycerone phosphate) from glycolysis is used by the cytosolic enzyme glycerol-3-phosphate dehydrogenase [NAD(+)] to synthesize sn-glycerol 3-phosphate. Second, the mitochondrial outer membrane enzyme glycerol-3-phosphate acyltransferase esterifies an acyl-group to the sn-1 position of sn-glycerol 3-phosphate to form 1-acyl-sn-glycerol 3-phosphate (lysophosphatidic acid or LPA). Third, the enzyme 1-acyl-sn-glycerol-3-phosphate acyltransferase converts LPA into phosphatidic acid (PA or 1,2-diacyl-sn-glycerol 3-phosphate) by esterifying an acyl-group to the sn-2 position of the glycerol backbone. PA is then transferred to the inner mitochondrial membrane to continue cardiolipin synthesis. Fourth, magnesium-dependent phosphatidate cytidylyltransferase catalyzes the conversion of PA into CDP-diacylglycerol. Fifth, CDP-diacylglycerol--glycerol-3-phosphate 3-phosphatidyltransferase synthesizes phosphatidylglycerophosphate (PGP). Sixth, phosphatidylglycerophosphatase and protein-tyrosine phosphatase dephosphorylates PGP to form phosphatidylglycerol (PG). Last, cardiolipin synthase catalyzes the synthesis of cardiolipin by transferring a phosphatidyl group from a second CDP-diacylglycerol to PG. It requires a divalent metal cation cofactor. Newly synthesized cardiolipins undergo remodeling, a process carried out by the enzyme tafazzin. A mutated tafazzin gene disrupts this post-synthetic remodeling and causes Barth syndrome (BTHS), an X-linked human disease (PMID: 16973164). BTHS patients seem to lack acyl specificity and consequently, many potential cardiolipin species can exist (PMID: 16226238).

Reactions and transport:
1. NADH + Dihydroxyacetone phosphate + Hydrogen Ion => NAD + Glycerol 3-phosphate; catalyst: Glycerol-3-phosphate dehydrogenase [NAD(+)], cytoplasmic (GPD1)
2. Anteisotridecanoyl-CoA + Glycerol 3-phosphate => Coenzyme A + LPA(a-13:0/0:0); catalyst: Glycerol-3-phosphate acyltransferase 1, mitochondrial (GPAM)
3. Isopentadecanoyl-CoA + LPA(a-13:0/0:0) => Coenzyme A + PA(a-13:0/i-15:0); catalyst: 1-acyl-sn-glycerol-3-phosphate acyltransferase epsilon (AGPAT5)
4. Cytidine triphosphate + PA(a-13:0/i-15:0) => CDP-DG(a-13:0/i-15:0) + Pyrophosphate; catalyst: Phosphatidate cytidylyltransferase 2 (CDS2); EC 2.7.7.41
5. CDP-DG(a-13:0/i-15:0) + Glycerol 3-phosphate => Cytidine monophosphate + PGP(a-13:0/i-15:0); catalyst: CDP-diacylglycerol--glycerol-3-phosphate 3-phosphatidyltransferase, mitochondrial (PGS1); EC 2.7.8.5
6. Water + PGP(a-13:0/i-15:0) => PG(a-13:0/i-15:0) + Phosphate; catalyst: Phosphatidylglycerophosphatase and protein-tyrosine phosphatase 1 (PTPMT1)
7. CDP-DG(i-24:0/i-18:0) + PG(a-13:0/i-15:0) => Cytidine monophosphate + CL(a-13:0/i-15:0/i-24:0/i-18:0); catalyst: Cardiolipin synthase (CRLS1)

Linked pathways:
Glycolysis via Dihydroxyacetone phosphate

Proteins:
Phosphatidate cytidylyltransferase 2 (CDS2, O95674); Cardiolipin synthase (CRLS1, Q9UJA2); CDP-diacylglycerol--glycerol-3-phosphate 3-phosphatidyltransferase, mitochondrial (PGS1, Q32NB8); Glycerol-3-phosphate acyltransferase 1, mitochondrial (GPAM, Q9HCL2); Glycerol-3-phosphate dehydrogenase [NAD(+)], cytoplasmic (GPD1, P21695); Phosphatidylglycerophosphatase and protein-tyrosine phosphatase 1 (PTPMT1, Q8WUK0); 1-acyl-sn-glycerol-3-phosphate acyltransferase epsilon (AGPAT5, Q9NUQ2)

Metabolites:
Anteisotridecanoyl-CoA; CDP-DG(a-13:0/i-15:0); CDP-DG(i-24:0/i-18:0); CL(a-13:0/i-15:0/i-24:0/i-18:0); Coenzyme A; Cytidine monophosphate; Cytidine triphosphate; Dihydroxyacetone phosphate; Glycerol 3-phosphate; Hydrogen Ion; Isopentadecanoyl-CoA; LPA(a-13:0/0:0); NAD; NADH; PA(a-13:0/i-15:0); PG(a-13:0/i-15:0); PGP(a-13:0/i-15:0); Phosphate; Pyrophosphate; Water

References:
PMID 16678169, PMID 21173190, PMID 22409430, PMID 18238778, PMID 16460752, PMID 24549054, PMID 7772607, PMID 14702039, PMID 17974005